Arginine and proline metabolism in Clostridium pasteurianum BC1
Subsystem of EMBL GEMs Clostridium pasteurianum BC1, a genome-scale metabolic model of Clostridium pasteurianum BC1. It holds 24 reactions and 25 genes.
The model file names no subsystems; reactions are grouped by the subsystem or pathway that their identifiers have in BiGG, VMH, KEGG or MetaCyc, so a group may be only a fragment of its pathway.

1. 4-aminobutyrate transaminase (ABTA), EC 2.6.1.19
   4-Aminobutanoate + 2-Oxoglutarate -> L-Glutamate + Succinic semialdehyde  (cytosol)
   Genes: WP_041711185.1

2. N-acetylglutamate synthase (ACGS), EC 2.3.1.1
   Acetyl-CoA + L-Glutamate -> N-Acetyl-L-glutamate + Coenzyme A + H+  (cytosol)
   Genes: WP_015616226.1

3. Acetylglutamate kinase (ACGK), EC 2.7.2.8
   N-Acetyl-L-glutamate + ATP -> N-Acetyl-L-glutamyl 5-phosphate + ADP  (cytosol)
   Genes: WP_015616224.1 or WP_015616587.1

4. N-acetyl-g-glutamyl-phosphate reductase (AGPR), EC 1.2.1.38
   N-Acetyl-L-glutamate 5-semialdehyde + Nicotinamide adenine dinucleotide phosphate + Phosphate <-> N-Acetyl-L-glutamyl 5-phosphate + H+ + Nicotinamide adenine dinucleotide phosphate - reduced  (cytosol)
   Genes: WP_015613908.1 or WP_015616225.1

5. Acetylornithine transaminase (ACOTA), EC 2.6.1.11
   N2-Acetyl-L-ornithine + 2-Oxoglutarate <-> N-Acetyl-L-glutamate 5-semialdehyde + L-Glutamate  (cytosol)
   Genes: WP_015616223.1 or WP_041711185.1

6. N-acetylornithine deacetylase (NACODA)
   N-Acetyl-L-glutamate 5-semialdehyde + H2O -> Acetate + L-Glutamate 5-semialdehyde  (cytosol)

7. L-glutamate 5-semialdehyde dehydratase (spontaneous) (G5SADs)
   L-Glutamate 5-semialdehyde -> 1-Pyrroline-5-carboxylate + H+ + H2O  (cytosol)
   Genes: none (spontaneous)

8. Pyrroline-5-carboxylate reductase (P5CR), EC 1.5.1.2
   1-Pyrroline-5-carboxylate + 2 H+ + Nicotinamide adenine dinucleotide phosphate - reduced -> Nicotinamide adenine dinucleotide phosphate + L-Proline  (cytosol)
   Genes: WP_015617585.1

9. Pyrroline-5-carboxylate reductase(nadh) (P5CRx), EC 1.5.99.8
   1-Pyrroline-5-carboxylate + 2 H+ + Nicotinamide adenine dinucleotide - reduced -> Nicotinamide adenine dinucleotide + L-Proline  (cytosol)
   Genes: WP_015617585.1

10. Glutamate 5-kinase (GLU5K), EC 2.7.2.11
   ATP + L-Glutamate -> ADP + L-Glutamate 5-phosphate  (cytosol)
   Genes: WP_015617586.1

11. Glutamate-5-semialdehyde dehydrogenase (G5SD), EC 1.2.1.41
   L-Glutamate 5-phosphate + H+ + Nicotinamide adenine dinucleotide phosphate - reduced -> L-Glutamate 5-semialdehyde + Nicotinamide adenine dinucleotide phosphate + Phosphate  (cytosol)
   Genes: WP_015617587.1

12. Gamma-hydroxybutyrate dehydrogenase (NADH) (GHBDHx), EC 1.1.1.61
   H+ + Nicotinamide adenine dinucleotide - reduced + Succinic semialdehyde <-> Gamma-hydroxybutyrate + Nicotinamide adenine dinucleotide  (cytosol)

13. Succinate-semialdehyde dehydrogenase (NAD) (SSALx), EC 1.2.1.24
   H2O + Nicotinamide adenine dinucleotide + Succinic semialdehyde -> 2 H+ + Nicotinamide adenine dinucleotide - reduced + Succinate  (cytosol)
   Genes: WP_015616570.1

14. Succinate-semialdehyde dehydrogenase (NADP) (SSALy), EC 1.2.1.79
   H2O + Nicotinamide adenine dinucleotide phosphate + Succinic semialdehyde -> 2 H+ + Nicotinamide adenine dinucleotide phosphate - reduced + Succinate  (cytosol)
   Genes: WP_015616570.1 or WP_015617043.1 or WP_015617045.1

15. Adenosylmethionine decarboxylase (ADMDC), EC 4.1.1.50
   S-Adenosyl-L-methionine + H+ -> S-Adenosylmethioninamine + CO2  (cytosol)
   Genes: WP_015617096.1

16. Spermidine synthase (SPMS), EC 2.5.1.16
   S-Adenosylmethioninamine + Putrescine -> 5-Methylthioadenosine + H+ + Spermidine  (cytosol)
   Genes: WP_015614993.1 or WP_015616140.1

17. Methylthioadenosine nucleosidase (MTAN), EC 3.2.2.9
   5-Methylthioadenosine + H2O -> 5-Methylthio-D-ribose + Adenine  (cytosol)
   Genes: WP_015616016.1

18. Carbamoyl-phosphate synthase (glutamine-hydrolysing) (CBPS), EC 6.3.5.5
   2 ATP + L-Glutamine + H2O + Bicarbonate -> 2 ADP + Carbamoyl phosphate + L-Glutamate + 2 H+ + Phosphate  (cytosol)
   Genes: WP_015614876.1 and WP_015614877.1

19. Ornithine carbamoyltransferase (OCBT), EC 2.1.3.3
   Carbamoyl phosphate + Ornithine <-> L-Citrulline + H+ + Phosphate  (cytosol)
   Genes: WP_015613611.1

20. Argininosuccinate synthase (ARGSS), EC 6.3.4.5
   L-Aspartate + ATP + L-Citrulline -> AMP + N(omega)-(L-Arginino)succinate + H+ + Diphosphate  (cytosol)
   Genes: WP_015616505.1 or WP_015617102.1

21. Argininosuccinate lyase (ARGSL), EC 4.3.2.1
   N(omega)-(L-Arginino)succinate <-> L-Arginine + Fumarate  (cytosol)
   Genes: WP_015616504.1

22. Arginine decarboxylase (ARGDC), EC 4.1.1.19
   L-Arginine + H+ -> Agmatine + CO2  (cytosol)
   Genes: WP_015613582.1 or WP_015616175.1

23. Ornithine Decarboxylase (ORNDC), EC 4.1.1.17
   H+ + Ornithine -> CO2 + Putrescine  (cytosol)
   Genes: WP_015613582.1 or WP_015616175.1

24. Ornithine transaminase (ORNTA), EC 2.6.1.13
   2-Oxoglutarate + Ornithine -> L-Glutamate + L-Glutamate 5-semialdehyde  (cytosol)
   Genes: WP_015616223.1

Genes: WP_041711185.1, WP_015616224.1, WP_015616587.1, WP_015616226.1, WP_015616223.1, WP_015617096.1, WP_015613908.1, WP_015616225.1, WP_015613582.1, WP_015616175.1, WP_015616504.1, WP_015616505.1, WP_015617102.1, WP_015614876.1, WP_015614877.1, WP_015617587.1, WP_015617586.1, WP_015616016.1, WP_015613611.1, WP_015617585.1, WP_015614993.1, WP_015616140.1, WP_015616570.1, WP_015617043.1, WP_015617045.1